Folate biosynthesis in Penicillium chrysogenum
Subsystem of Penicillium chrysogenum genome-scale model (SysBioChalmers/RAVEN), a genome-scale metabolic model of Penicillium chrysogenum. It holds 24 reactions.

1. 5,10-methylenetetrahydrofolate:NAD+ oxidoreductase, EC 1.5.1.15
   5,10-methylenetetrahydrofolate + NAD(+) → 5,10-methenyltetrahydrofolate + NADH  (cytosol)

2. 10-formyltetrahydrofolate:5'-phosphoribosylglycinamide formyltransferase, EC 2.1.2.2
   5,10-methenyltetrahydrofolate + H2O + N(1)-(5-phospho-D-ribosyl)glycinamide → N(2)-formyl-N(1)-(5-phospho-D-ribosyl)glycinamide + tetrahydrofolate  (cytosol)

3. folylpolyglutamate synthetase, EC 6.3.2.17
   ATP + L-glutamate + tetrahydrofolate → ADP + phosphate + tetrahydrofolyl-(Glu)n  (cytosol)

4. 5,10-methylenetetrahydrofolate:glycine hydroxymethyltransferase, EC 2.1.2.1
   5,10-methylenetetrahydrofolate + glycine + H2O ⇌ L-serine + tetrahydrofolate  (cytosol)

5. 5-methyltetrahydrofolate:NADP+ oxidoreductase, EC 1.5.1.20
   5,10-methylenetetrahydrofolate + NADPH → 5-methyltetrahydrofolate + NADP(+)  (mitochondria)

6. 5,10-methylenetetrahydrofolate:NADP+ oxidoreductase, EC 1.5.1.5
   5,10-methylenetetrahydrofolate + NADP(+) → 5,10-methenyltetrahydrofolate + NADPH  (mitochondria)

7. 5,6,7,8-tetrahydrofolate:NADP+ oxidoreductase, EC 1.5.1.3
   dihydrofolate + NADPH ⇌ NADP(+) + tetrahydrofolate  (mitochondria)

8. 5,6,7,8-tetrahydrofolate:NADP+ oxidoreductase, EC 1.5.1.3
   dihydrofolate + NADP(+) ⇌ folates + NADPH  (mitochondria)

9. formate:tetrahydrofolate ligase (ADP-forming), EC 6.3.4.3
   ATP + formate + tetrahydrofolate → 10-formyltetrahydrofolate + ADP + phosphate  (mitochondria)

10. 5,10-methenyltetrahydrofolate 5-hydrolase (decyclizing), EC 3.5.4.9
   10-formyltetrahydrofolate → 5,10-methenyltetrahydrofolate + H2O  (mitochondria)

11. 5-formyltetrahydrofolate cyclo-ligase, EC 6.3.3.2
   10-formyltetrahydrofolate + ATP → 5-methyltetrahydrofolate + ADP + phosphate  (mitochondria)

12. 10-formyltetrahydrofolate:L-methionyl-tRNA N-formyltransferase, EC 2.1.2.9
   10-formyltetrahydrofolate + L-methionyl-tRNA(Met) → N-formylmethionyl-tRNA(fMet) + tetrahydrofolate  (mitochondria)

13. 5,10-methylenetetrahydrofolate:glycine hydroxymethyltransferase, EC 2.1.2.1
   5,10-methylenetetrahydrofolate + glycine + H2O ⇌ L-serine + tetrahydrofolate  (mitochondria)

14. GTP 7,8-8,9-dihydrolase, EC 3.5.4.16
   GTP + H2O → 7,8-dihydroneopterin 3'-triphosphate + formate  (cytosol)

15. 2-amino-4-hydroxy-6-(erythro-1,2,3-trihydroxypropyl)dihydropteridine triphosphate phosphohydrolase (alkaline optimum), EC 3.1.3.1
   7,8-dihydroneopterin 3'-triphosphate → 7,8-dihydroneopterin + 3 phosphate  (cytosol)

16. 2-amino-4-hydroxy-6-(D-erythro-1,2,3-trihydroxypropyl)-7,8-dihydropteridine glycolaldehyde-lyase, EC 4.1.2.25
   7,8-dihydroneopterin → 2-amino-6-(hydroxymethyl)-7,8-dihydropteridin-4-ol + glycolaldehyde  (cytosol)

17. ATP:2-amino-4-hydroxy-6-hydroxymethyl-7,8-dihydropteridine 6'-pyrophosphotransferase, EC 2.7.6.3
   2-amino-6-(hydroxymethyl)-7,8-dihydropteridin-4-ol + ATP → (2-amino-4-hydroxy-7,8-dihydropteridin-6-yl)methyl trihydrogen diphosphate + AMP  (cytosol)

18. 2-amino-4-hydroxy-6-hydroxymethyl-7,8-dihydropteridine-diphosphate:4-aminobenzoate-2-amino-4-hydroxydihydropteridine-6-methenyltransferase, EC 2.5.1.15
   (2-amino-4-hydroxy-7,8-dihydropteridin-6-yl)methyl trihydrogen diphosphate + 4-aminobenzoate → dihydropteroate + diphosphate  (cytosol)

19. 7,8-dihydropteroate:L-glutamate ligase (ADP-forming), EC 6.3.2.12
   ATP + dihydropteroate + L-glutamate → ADP + dihydrofolate + phosphate  (cytosol)

20. 2-amino-4-hydroxy-6-hydroxymethyl-7,8-dihydropteridine:4-aminobenzoate-2-amino-4-hydroxydihydropteridine-6-methenyltransferase, EC 2.5.1.15
   2-amino-6-(hydroxymethyl)-7,8-dihydropteridin-4-ol + 4-aminobenzoate → dihydropteroate + H2O  (cytosol)

21. chorismate:L-glutamine aminotransferase, EC 2.6.1.85
   chorismate + L-glutamine → 4-amino-4-deoxychorismate + L-glutamate  (cytosol)

22. 4-amino-4-deoxychorismate pyruvate-lyase, EC 4.1.3.38
   4-amino-4-deoxychorismate → 4-aminobenzoate + pyruvate  (cytosol)

23. 10-formyltetrahydrofolate amidohydrolase, EC 3.5.1.10
   10-formyltetrahydrofolate + H2O → formate + tetrahydrofolate  (cytosol)

24. 10-formyltetrahydrofolate:5'-phosphoribosylglycinamide formyltransferase, EC 2.1.2.2
   10-formyltetrahydrofolate + N(1)-(5-phospho-D-ribosyl)glycinamide → N(2)-formyl-N(1)-(5-phospho-D-ribosyl)glycinamide + tetrahydrofolate  (cytosol)